One subsystem of AGORA2 Erysipelotrichaceae nov ERR2230108, a genome-scale metabolic model of Erysipelotrichaceae nov ERR2230108, version 2.01: 12 reactions and 14 genes.

1. Amylomaltase (maltotriose), EC 2.4.1.25
   Maltose + maltotriose => D-glucose + Maltotetraose  (cytosol)
   Genes: ERR2230108.contigs.RAST.CDS.2574

2. beta-glucosidase (methyl-alpha-D-glucoside), EC 3.2.1.21
   Water + alpha-Methyl-D-glucoside <=> D-glucose + methanol  (cytosol)
   Genes: ERR2230108.contigs.RAST.CDS.751 or ERR2230108.contigs.RAST.CDS.1554 or ERR2230108.contigs.RAST.CDS.989 or ERR2230108.contigs.RAST.CDS.1069 or ERR2230108.contigs.RAST.CDS.1314 or ERR2230108.contigs.RAST.CDS.637 or ERR2230108.contigs.RAST.CDS.2113

3. beta-glucosidase, EC 3.2.1.21
   Water + beta-Methylglucoside <=> D-glucose + methanol  (cytosol)
   Genes: ERR2230108.contigs.RAST.CDS.2113 or ERR2230108.contigs.RAST.CDS.637 or ERR2230108.contigs.RAST.CDS.1314 or ERR2230108.contigs.RAST.CDS.1069 or ERR2230108.contigs.RAST.CDS.989 or ERR2230108.contigs.RAST.CDS.1554 or ERR2230108.contigs.RAST.CDS.751

4. Amylomaltase (maltotetraose), EC 2.4.1.25
   Maltose + Maltotetraose => D-glucose + maltopentaose  (cytosol)
   Genes: ERR2230108.contigs.RAST.CDS.2574

5. Amylomaltase (maltopentaose), EC 2.4.1.25
   Maltose + maltopentaose => D-glucose + Maltohexaose  (cytosol)
   Genes: ERR2230108.contigs.RAST.CDS.2574

6. Amylomaltase (maltohexaose), EC 2.4.1.25
   Maltose + Maltohexaose => D-glucose + maltoheptaose  (cytosol)
   Genes: ERR2230108.contigs.RAST.CDS.2574

7. 1,4-beta-D-Glucan glucohydrolase, EC 3.2.1.21
   cellobiose + Water => 2 D-glucose  (cytosol)
   Genes: ERR2230108.contigs.RAST.CDS.989 or ERR2230108.contigs.RAST.CDS.1069 or ERR2230108.contigs.RAST.CDS.1554 or ERR2230108.contigs.RAST.CDS.751 or ERR2230108.contigs.RAST.CDS.2113 or ERR2230108.contigs.RAST.CDS.637 or ERR2230108.contigs.RAST.CDS.1314

8. beta-fructofuranosidase, EC 3.2.1.26
   Water + Sucrose 6-phosphate => D-Fructose + D-Glucose 6-phosphate  (cytosol)
   Genes: ERR2230108.contigs.RAST.CDS.2827

9. glycogen synthase (ADPGlc), EC 2.4.1.21
   ADP alpha-D-glucoside(2-) => ADP + Glycogen + proton  (cytosol)
   Genes: ERR2230108.contigs.RAST.CDS.1849 or ERR2230108.contigs.RAST.CDS.2235

10. glycogen phosphorylase
   Glycogen + hydrogenphosphate => D-Glucose 1-phosphate  (cytosol)
   Genes: ERR2230108.contigs.RAST.CDS.116

11. maltose O-acetyltransferase, EC 2.3.1.79
   Acetyl-CoA + Maltose <=> Acetyl-maltose + Coenzyme A  (cytosol)
   Genes: ERR2230108.contigs.RAST.CDS.1050

12. trehalose-6-phosphate hydrolase, EC 3.2.1.93
   Water + alpha,alpha-Trehalose 6-phosphate => D-Glucose 6-phosphate + D-glucose  (cytosol)
   Genes: ERR2230108.contigs.RAST.CDS.51

Genes: ERR2230108.contigs.RAST.CDS.2574, ERR2230108.contigs.RAST.CDS.989, ERR2230108.contigs.RAST.CDS.1069, ERR2230108.contigs.RAST.CDS.1554, ERR2230108.contigs.RAST.CDS.751, ERR2230108.contigs.RAST.CDS.2113, ERR2230108.contigs.RAST.CDS.637, ERR2230108.contigs.RAST.CDS.1314, ERR2230108.contigs.RAST.CDS.2827, ERR2230108.contigs.RAST.CDS.116, ERR2230108.contigs.RAST.CDS.1849, ERR2230108.contigs.RAST.CDS.2235, ERR2230108.contigs.RAST.CDS.1050, ERR2230108.contigs.RAST.CDS.51

Subsystem: Starch and sucrose metabolism